L-leucine degradation III in an organism or community that the file does not name
Subsystem of bin1 (pavan-kumar-s/community_modelling), a genome-scale metabolic model of an organism or community that the file does not name. It holds 21 reactions and 13 genes.

1. Ethanol:NAD+ oxidoreductase (rxn00543_c0), EC 1.1.1.1
   NAD + Ethanol <=> H+ + NADH + Acetaldehyde  (cytosol)
   Genes: NODE_1_970365_969364 or NODE_1_857598_858713

2. Glycerol:NAD+ oxidoreductase (rxn00763_c0), EC 1.1.1.21, 1.1.1.139
   NAD + Glycerol <=> H+ + NADH + D-Glyceraldehyde  (cytosol)
   Genes: NODE_1_1124877_1125860 or NODE_1_970365_969364 or NODE_1_588820_589674 or NODE_1_857598_858713 or NODE_1_1128246_1127326 or NODE_12_80119_81090 or NODE_2_496515_497324

3. L-Leucine:2-oxoglutarate aminotransferase (rxn00806_c0), EC 2.6.1.42
   2-Oxoglutarate + L-Leucine <=> L-Glutamate + 4MOP  (cytosol)
   Genes: NODE_2_486293_485130 or NODE_32_5640_6524

4. L-Valine:2-oxoglutarate aminotransferase (rxn00903_c0), EC 2.6.1.42
   2-Oxoglutarate + L-Valine <=> L-Glutamate + 3-Methyl-2-oxobutanoate  (cytosol)
   Genes: NODE_2_486293_485130 or NODE_32_5640_6524

5. L-Isoleucine:2-oxoglutarate aminotransferase (rxn01575_c0), EC 2.6.1.42
   2-Oxoglutarate + L-Isoleucine <=> L-Glutamate + 3MOP  (cytosol)
   Genes: NODE_2_486293_485130 or NODE_32_5640_6524

6. (3S)-3-Methyl-2-oxopentanoate carboxy-lyase (rxn02748_c0), EC 4.1.1.72
   H+ + 3MOP => CO2 + 2-Methylbutanal  (cytosol)
   Genes: NODE_1_9903_11555

7. Retinol:NAD+ oxidoreductase (rxn01530_c0), EC 1.1.1.105
   NAD + Retinol <=> H+ + NADH + Retinal  (cytosol)
   Genes: NODE_1_970365_969364 or NODE_1_857598_858713 or NODE_3_258429_257626

8. Propane-1,3-diol:NAD+ 1-oxidoreductase (rxn01710_c0), EC 1.1.1.1
   H+ + NADH + Propanal <=> NAD + Optal  (cytosol)
   Genes: NODE_1_970365_969364 or NODE_1_857598_858713 or NODE_35_47694_48833

9. Phenylethylalcohol:NAD+ oxidoreductase (rxn01902_c0), EC 1.1.1.1
   NAD + 2-phenylethanol <=> H+ + NADH + alpha-Tolualdehyde  (cytosol)
   Genes: NODE_1_970365_969364 or NODE_1_874202_873123 or NODE_1_857598_858713

10. 4-Hydroxyphenylethanol:NAD+ oxidoreductase (rxn02996_c0), EC 1.1.1.1
   NAD + Tyrosol <=> H+ + NADH + 4-Hydroxyphenylacetaldehyde  (cytosol)
   Genes: NODE_1_970365_969364 or NODE_1_874202_873123 or NODE_1_857598_858713

11. rxn03282 (rxn03282_c0), EC 1.1.1.1
   NAD + 5beta-Cholestane-3alpha,7alpha,26-triol <=> H+ + NADH + 3alpha,7alpha-Dihydroxy-5beta-cholestan-26-al  (cytosol)
   Genes: NODE_1_970365_969364 or NODE_1_857598_858713

12. 3,4-Dihydroxyphenylethyleneglycol:NAD+ oxidoreductase (rxn03333_c0), EC 1.1.1.1
   NAD + 3,4-Dihydroxyphenylethyleneglycol <=> H+ + NADH + 3,4-Dihydroxymandelaldehyde  (cytosol)
   Genes: NODE_1_970365_969364 or NODE_1_857598_858713

13. 3-Methylbutanol:NAD(P) oxidoreductase (rxn03955_c0), EC 1.1.1.1
   NAD + Isoamyl alcohol <=> H+ + NADH + 3-Methylbutanal  (cytosol)
   Genes: NODE_1_970365_969364 or NODE_1_857598_858713

14. 1-hydroxymethylnaphthalene:NAD+ oxidoreductase (rxn04726_c0), EC 1.1.1.1
   NAD + 1-Naphthalenemethanol <=> H+ + NADH + 1-Naphthaldehyde  (cytosol)
   Genes: NODE_1_970365_969364 or NODE_1_857598_858713

15. (2-naphthyl)methanol:NAD+ oxidoreductase (rxn04736_c0), EC 1.1.1.1
   NAD + (2-Naphthyl)methanol <=> H+ + NADH + 2-Naphthaldehyde  (cytosol)
   Genes: NODE_1_970365_969364 or NODE_1_857598_858713

16. Trichloroethanol:NAD+ oxidoreductase (rxn04908_c0), EC 1.1.1.1
   H+ + NADH + Chloral hydrate => H2O + NAD + Trichloroethanol  (cytosol)
   Genes: NODE_1_970365_969364 or NODE_1_857598_858713

17. alcophosphamide:NAD+ oxidoreductase (rxn11809_c0), EC 1.1.1.1
   H+ + NADH + Aldophosphamide <=> NAD + Alcophosphamide  (cytosol)
   Genes: NODE_1_970365_969364 or NODE_1_857598_858713

18. 2-phenyl-1,3-propanediol monocarbamate:NAD+ oxidoreductase (rxn11834_c0), EC 1.1.1.1
   NAD + 2-Phenyl-1,3-propanediol monocarbamate <=> H+ + NADH + 3-Carbamoyl-2-phenylpropionaldehyde  (cytosol)
   Genes: NODE_1_970365_969364 or NODE_1_857598_858713

19. 4-hydroxy-5-phenyltetrahydro-1,3-oxazin-2-one:NAD+ oxidoreductase (rxn11838_c0), EC 1.1.1.1
   NAD + 4-Hydroxy-5-phenyltetrahydro-1,3-oxazin-2-one <=> H+ + NADH + 5-Phenyl-1,3-oxazinane-2,4-dione  (cytosol)
   Genes: NODE_1_970365_969364 or NODE_1_857598_858713

20. trans-3-Chloro-2-propene-1-ol:NAD+ oxidoreductase (rxn14054_c0), EC 1.1.1.1
   NAD + trans-3-Chloro-2-propene-1-ol <=> H+ + NADH + 3-Chloroallyl aldehyde  (cytosol)
   Genes: NODE_1_970365_969364 or NODE_1_857598_858713

21. cis-3-Chloro-2-propene-1-ol:NAD+ oxidoreductase (rxn14089_c0), EC 1.1.1.1
   NAD + cis-3-Chloro-2-propene-1-ol <=> H+ + NADH + cis-3-Chloroallyl aldehyde  (cytosol)
   Genes: NODE_1_970365_969364 or NODE_1_857598_858713